A KEGG organism pathway
Organism: Citromicrobium sp. JL477 (Prokaryotes > Bacteria > Alphaproteobacteria > Citromicrobium)
Projected from a reference pathway through KEGG orthologs, so not all of it need apply to this organism.
Only part of this genome's gene assignments is listed here.

Reaction sequence 1:
1) ADP => dADP. dADP + Thioredoxin disulfide + H2O <=> Thioredoxin + ADP (R02017, EC 1.17.4.1). Catalysed by ribonucleoside-diphosphate reductase alpha chain: WG74_00225; ribonucleoside-diphosphate reductase beta chain: WG74_00200.
2) dADP <=> dATP. ATP + dADP <=> ADP + dATP (R01137, EC 2.7.4.6). Catalysed by nucleoside-diphosphate kinase: ndk (WG74_15250).
3) New starting compound: GDP => dGDP. dGDP + Thioredoxin disulfide + H2O <=> GDP + Thioredoxin (R02019, EC 1.17.4.1). Catalysed by ribonucleoside-diphosphate reductase alpha chain: WG74_00225; ribonucleoside-diphosphate reductase beta chain: WG74_00200.
4) dGDP <=> dGTP. ATP + dGDP <=> ADP + dGTP (R01857, EC 2.7.4.6). Catalysed by nucleoside-diphosphate kinase: ndk.
5) New starting compound: CDP => dCDP. dCDP + Thioredoxin disulfide + H2O <=> Thioredoxin + CDP (R02024, EC 1.17.4.1). Catalysed by ribonucleoside-diphosphate reductase alpha chain: WG74_00225; ribonucleoside-diphosphate reductase beta chain: WG74_00200.
6) dCDP <=> dCTP. ATP + dCDP <=> ADP + dCTP (R02326, EC 2.7.4.6). Catalysed by nucleoside-diphosphate kinase: ndk.
7) New starting compound: UDP <=> dUDP. dUDP + Thioredoxin disulfide + H2O <=> Thioredoxin + UDP (R02018, EC 1.17.4.1). Catalysed by ribonucleoside-diphosphate reductase alpha chain: WG74_00225; ribonucleoside-diphosphate reductase beta chain: WG74_00200.
8) dUDP <=> dUTP. ATP + dUDP <=> ADP + dUTP (R02331, EC 2.7.4.6). Catalysed by nucleoside-diphosphate kinase: ndk.

Reaction sequence 2:
1) UDP <=> dUDP. Reaction R02018 (WG74_00225, WG74_00200), as in step 7 of reaction sequence 1.
2) dUDP <=> dUTP. Reaction R02331 (ndk), as in step 8 of reaction sequence 1.
3) dUTP => dUMP. dUTP + H2O <=> dUMP + Diphosphate (R02100, EC 3.6.1.23). Catalysed by dUTP diphosphatase: WG74_03645.
4) dUMP => dTMP. dUMP + 5,10-Methylenetetrahydrofolate <=> Dihydrofolate + dTMP (R02101, EC 2.1.1.45). Catalysed by thymidylate synthase: WG74_10505.
5) dTMP => dTDP. ATP + dTMP <=> ADP + dTDP (R02094, EC 2.7.4.9). Catalysed by dTMP kinase: WG74_09455.
6) dTDP <=> dTTP. ATP + dTDP <=> ADP + dTTP (R02093, EC 2.7.4.6). Catalysed by nucleoside-diphosphate kinase: ndk.

Reaction sequence 3:
1) UMP <=> UDP. ATP + UMP <=> ADP + UDP (R00158, EC 2.7.4.22). Catalysed by uridylate kinase: pyrH (WG74_12615).
2) UDP <=> UTP. ATP + UDP <=> ADP + UTP (R00156, EC 2.7.4.6). Catalysed by nucleoside-diphosphate kinase: ndk.
3) UTP => CTP. ATP + UTP + Ammonia <=> ADP + Orthophosphate + CTP (R00571, EC 6.3.4.2). Catalysed by CTP synthase: WG74_10725. Alternatively: ATP + UTP + L-Glutamine + H2O <=> ADP + Orthophosphate + CTP + L-Glutamate (R00573, EC 6.3.4.2). Catalysed by CTP synthase: WG74_10725.
4) CTP <=> CDP. ATP + CDP <=> ADP + CTP (R00570, EC 2.7.4.6). Catalysed by nucleoside-diphosphate kinase: ndk.

Reaction sequence 4 (genes listed for only part of it):
1) IMP => Xanthosine 5'-phosphate. Reaction R01130.
2) Xanthosine 5'-phosphate => GMP. ATP + Xanthosine 5'-phosphate + Ammonia <=> AMP + Diphosphate + GMP (R01230, EC 6.3.5.2). Catalysed by GMP synthase (glutamine-hydrolysing): guaA (WG74_00305). Alternatively: ATP + Xanthosine 5'-phosphate + L-Glutamine + H2O <=> AMP + Diphosphate + GMP + L-Glutamate (R01231, EC 6.3.5.2). Catalysed by GMP synthase (glutamine-hydrolysing): guaA.
3) GMP <=> GDP. Reaction R00332.
4) GDP <=> GTP. ATP + GDP <=> ADP + GTP (R00330, EC 2.7.4.6). Catalysed by nucleoside-diphosphate kinase: ndk.

Further reactions:
  IMP => Inosine. IMP + H2O <=> Inosine + Orthophosphate (R01126, EC 3.1.3.5). Catalysed by 5'-nucleotidase: WG74_00335; 5'/3'-nucleotidase: WG74_06885.
  AMP => Adenosine. AMP + H2O <=> Adenosine + Orthophosphate (R00183, EC 3.1.3.5). Catalysed by 5'-nucleotidase: WG74_00335; 5'/3'-nucleotidase: WG74_06885.
  Hypoxanthine => Xanthine. Hypoxanthine + NAD+ + H2O <=> Xanthine + NADH + H+ (R01768, EC 1.17.1.4). Catalysed by xanthine dehydrogenase YagT iron-sulfur-binding subunit: WG74_06645.
  ADP <=> ATP. ATP + NDP <=> ADP + Nucleoside triphosphate (R00331, EC 2.7.4.6). Catalysed by nucleoside-diphosphate kinase: ndk.
  GMP => Guanosine. GMP + H2O <=> Guanosine + Orthophosphate (R01227, EC 3.1.3.5). Catalysed by 5'-nucleotidase: WG74_00335; 5'/3'-nucleotidase: WG74_06885.
  dGMP => Deoxyguanosine. dGMP + H2O <=> Deoxyguanosine + Orthophosphate (R01968, EC 3.1.3.5). Catalysed by 5'-nucleotidase: WG74_00335; 5'/3'-nucleotidase: WG74_06885.
  UMP => Uridine. UMP + H2O <=> Uridine + Orthophosphate (R00963, EC 3.1.3.5). Catalysed by 5'-nucleotidase: WG74_00335; 5'/3'-nucleotidase: WG74_06885.
  CMP => Cytidine. CMP + H2O <=> Cytidine + Orthophosphate (R00511, EC 3.1.3.5). Catalysed by 5'-nucleotidase: WG74_00335; 5'/3'-nucleotidase: WG74_06885.
  CMP <=> CDP. ATP + CMP <=> ADP + CDP (R00512, EC 2.7.4.25). Catalysed by CMP/dCMP kinase: WG74_13575.
  Cytidine => Uridine. Cytidine + H2O <=> Uridine + Ammonia (R01878, EC 3.5.4.5). Catalysed by cytidine deaminase: WG74_03445.
  dUMP => dUDP. ATP + dUMP <=> ADP + dUDP (R02098, EC 2.7.4.9). Catalysed by dTMP kinase: WG74_09455.
  dUMP => Deoxyuridine. dUMP + H2O <=> Deoxyuridine + Orthophosphate (R02102, EC 3.1.3.5). Catalysed by 5'-nucleotidase: WG74_00335; 5'/3'-nucleotidase: WG74_06885.
  Deoxyuridine => dUMP. ATP + Deoxyuridine <=> ADP + dUMP (R02099, EC 2.7.1.21). Catalysed by thymidine kinase: WG74_13125.
  dCMP => Deoxycytidine. dCMP + H2O <=> Deoxycytidine + Orthophosphate (R01664, EC 3.1.3.5). Catalysed by 5'-nucleotidase: WG74_00335; 5'/3'-nucleotidase: WG74_06885.
  dCMP <=> dCDP. ATP + dCMP <=> ADP + dCDP (R01665, EC 2.7.4.25). Catalysed by CMP/dCMP kinase: WG74_13575.
  Deoxycytidine => Deoxyuridine. Deoxycytidine + H2O <=> Deoxyuridine + Ammonia (R02485, EC 3.5.4.5). Catalysed by cytidine deaminase: WG74_03445.
  dCTP => dUTP. dCTP + H2O <=> dUTP + Ammonia (R02325, EC 3.5.4.13). Catalysed by dCTP deaminase: dcd (WG74_00100).
  dTMP => Thymidine. dTMP + H2O <=> Thymidine + Orthophosphate (R01569, EC 3.1.3.5). Catalysed by 5'-nucleotidase: WG74_00335; 5'/3'-nucleotidase: WG74_06885.
  Thymidine => dTMP. ATP + Thymidine <=> ADP + dTMP (R01567, EC 2.7.1.21). Catalysed by thymidine kinase: WG74_13125.
  dTTP => dTMP. dTTP + H2O <=> dTMP + Diphosphate (R11323, EC 3.6.1.9, 3.6.1.-). Catalysed by nucleoside triphosphate diphosphatase: mazG (WG74_09425); nucleoside triphosphate pyrophosphatase: WG74_02670, WG74_08325.
  Xanthosine 5'-phosphate => Xanthosine. Xanthosine 5'-phosphate + H2O <=> Xanthosine + Orthophosphate (R02719, EC 3.1.3.5). Catalysed by 5'-nucleotidase: WG74_00335; 5'/3'-nucleotidase: WG74_06885.
  ATP => AMP. ATP + H2O <=> AMP + Diphosphate (R00087, EC 3.6.1.9). Catalysed by nucleoside triphosphate diphosphatase: mazG.
  GTP => GMP. GTP + H2O <=> GMP + Diphosphate (R00426, EC 3.6.1.9). Catalysed by nucleoside triphosphate diphosphatase: mazG.
  UTP => UMP. UTP + H2O <=> UMP + Diphosphate (R00662, EC 3.6.1.9, 3.6.1.-). Catalysed by nucleoside triphosphate diphosphatase: mazG; nucleoside triphosphate pyrophosphatase: WG74_02670, WG74_08325.
  CTP => CMP. CTP + H2O <=> CMP + Diphosphate (R00515, EC 3.6.1.9, 3.6.1.-). Catalysed by nucleoside triphosphate diphosphatase: mazG; nucleoside triphosphate pyrophosphatase: WG74_02670, WG74_08325.
  dIDP <=> dITP. ATP + dIDP <=> ADP + dITP (R03530, EC 2.7.4.6). Catalysed by nucleoside-diphosphate kinase: ndk.
  2'-Deoxyinosine 5'-phosphate => Deoxyinosine. 2'-Deoxyinosine 5'-phosphate + H2O <=> Deoxyinosine + Orthophosphate (R12958, EC 3.1.3.5). Catalysed by 5'-nucleotidase: WG74_00335; 5'/3'-nucleotidase: WG74_06885.
  IDP <=> ITP. ATP + IDP <=> ADP + ITP (R00722, EC 2.7.4.6). Catalysed by nucleoside-diphosphate kinase: ndk.
  dAMP => Deoxyadenosine. dAMP + H2O <=> Deoxyadenosine + Orthophosphate (R02088, EC 3.1.3.5). Catalysed by 5'-nucleotidase: WG74_00335; 5'/3'-nucleotidase: WG74_06885.

This pathway is Nucleotide metabolism - Citromicrobium sp. JL477.
KEGG pathway cij01232
Class: Pathway map

Modules complete in this genome:
  Adenine ribonucleotide biosynthesis, IMP => ADP,ATP (M00049)
  Pyrimidine ribonucleotide biosynthesis, UMP => UDP/UTP,CDP/CTP (M00052)
  Deoxyribonucleotide biosynthesis, ADP/GDP/CDP/UDP => dATP/dGTP/dCTP/dUTP (M00053)
  Pyrimidine deoxyribonucleotide biosynthesis, UDP => dTTP (M00938)
